One subsystem of 665950.0 (lanl/friendlyNets), a genome-scale metabolic model of Lachnospiraceae bacterium 3_1_46FAA: 10 reactions and 10 genes.
The model file names no subsystems; reactions are grouped by the subsystem or pathway that their identifiers have in BiGG, VMH, KEGG or MetaCyc, so a group may be only a fragment of its pathway.

reaction | equation | compartment | EC | gene rule | PMID
5-Amino-2-oxopentanoate:2-oxoglutarate aminotransferase | L-histidinol-phosphate + 2-Oxoglutarate <=> imidazole acetol-phosphate + L-Glutamate | cytosol | 2.6.1.9 | EGG89099.1 | -
1-(5-phospho-D-ribosyl)-ATP:diphosphate phospho-alpha-D-ribosyl-transferase | ATP + PRPP => Phosphoribosyl-ATP + PPi + H+ | cytosol | 2.4.2.17 | EGG84528.1 or EGG84527.1 | -
Phosphoribosyl-ATP pyrophosphohydrolase | H2O + Phosphoribosyl-ATP => PPi + 2 H+ + Phosphoribosyl-AMP | cytosol | 3.6.1.31 | EGG84524.1 | -
1-(5-phospho-D-ribosyl)-AMP 1,6-hydrolase | Phosphoribosyl-AMP + H2O <=> phosphoribosylformiminoaicar-phosphate | cytosol | 3.5.4.19 | EGG84524.1 | -
N-(5'-Phospho-D-ribosylformimino)-5-amino-1- (5''-phospho-D-ribosyl)-4-imidazolecarboxamide ketol-isomerase | H+ + phosphoribosylformiminoaicar-phosphate <=> phosphoribulosylformimino-AICAR-phosphate | cytosol | 5.3.1.16 | EGG82469.1 | -
Imidazole-glycerol-3-phosphate synthase | L-Glutamine + phosphoribulosylformimino-AICAR-phosphate => D-erythro-imidazol-glycerol-phosphate + AICAR + L-Glutamate + 2 H+ | cytosol | 2.4.2.-, 4.1.3.-, 4.3.2.10 | EGG87091.1 or EGG87092.1 | -
D-erythro-1-(Imidazol-4-yl)glycerol 3-phosphate hydro-lyase | D-erythro-imidazol-glycerol-phosphate => H2O + imidazole acetol-phosphate | cytosol | 4.2.1.19 | EGG84525.1 | -
L-Histidinol-phosphate phosphohydrolase | H2O + L-histidinol-phosphate => L-Histidinol + Phosphate | cytosol | 3.1.3.15 | EGG84953.1 | -
L-Histidinol:NAD+ oxidoreductase | NAD + L-Histidinol <=> L-Histidinal + NADH + H+ | cytosol | 1.1.1.23 | EGG84526.1 | -
L-Histidinal:NAD+ oxidoreductase | H2O + NAD + L-Histidinal => L-Histidine + NADH + 2 H+ | cytosol | 1.1.1.23 | EGG84526.1 | -

Genes: EGG89099.1, EGG84528.1, EGG84527.1, EGG84953.1, EGG84526.1, EGG84524.1, EGG82469.1, EGG87091.1, EGG87092.1, EGG84525.1

Subsystem: Histidine metabolism